Beta-alanine metabolism in Saccharomyces cerevisiae S288C
Subsystem of The Consensus Genome-Scale Metabolic Model of Yeast (hongzhonglu/digital_cell_course), a genome-scale metabolic model of Saccharomyces cerevisiae S288C. It holds 4 reactions and 3 genes.

reaction | equation | compartment | EC | gene rule | PMID
r_0172: aldehyde dehydrogenase (3-aminopropanal, NAD) | 3-aminopropanal + H2O + NAD → beta-alanine + 2 H+ + NADH | cytoplasm | 1.2.1.3 | HFD1 or ALD3 or ALD2 | 12586697
r_4572: beta-alanine:2-oxoglutarate aminotransferase | 2-oxoglutarate + beta-alanine ⇌ L-glutamate + 3-oxopropanoate | cytoplasm | 2.6.1.19, 2.6.1.55 | - | -
r_4573: 3-Oxopropanoate:NAD+ oxidoreductase (decarboxylating, CoA-acetylating) | CoA + NAD + 3-oxopropanoate → acetyl-CoA + CO2 + NADH | cytoplasm | 1.2.1.-, 1.2.1.18, 1.2.1.27 | - | -
r_4574: 3-Oxopropanoate:NADP+ oxidoreductase (decarboxylating, CoA-acetylating) | CoA + NADP(+) + 3-oxopropanoate → acetyl-CoA + CO2 + NADPH | cytoplasm | 1.2.1.-, 1.2.1.18 | - | -